# Glyoxylate and dicarboxylate metabolism - Bacillus sp. NSP9.1
KEGG pathway banp00630
Organism: Bacillus sp. NSP9.1 (Prokaryotes > Bacteria > Bacilli > Bacillus)
Genes are placed on KEGG's reference pathway by orthology. The organism may not use every step.
Only part of this genome's gene assignments is listed here.
Class: Metabolism > Carbohydrate metabolism

[Reactions]
Glycolate + Oxygen <=> Glyoxylate + Hydrogen peroxide (R00475, EC 1.1.3.15). Catalysed by glycolate dehydrogenase FAD-linked subunit: glcD (M654_021970).
Glycine => Ammonia. Glycine + Tetrahydrofolate + NAD+ <=> 5,10-Methylenetetrahydrofolate + Ammonia + CO2 + NADH + H+ (R01221, EC 1.4.1.27). Catalysed by dihydrolipoyl dehydrogenase: lpdA (M654_010245), lpdA (M654_015465); glycine cleavage system T protein (aminomethyltransferase): gcvT (M654_015705); glycine cleavage system H protein: gcvH (M654_004795).
Acetyl-CoA + Oxaloacetate <=> Citrate. Citrate + CoA <=> Acetyl-CoA + H2O + Oxaloacetate (R00351, EC 2.3.3.5). Catalysed by 2-methylcitrate synthase: citZ (M654_017855).
Isocitrate => Glyoxylate. Isocitrate <=> Succinate + Glyoxylate (R00479, EC 4.1.3.1). Catalysed by isocitrate/methylisocitrate lyase: aceA (M654_001400).
Glycolate => Glyoxylate. Glycolate + Acceptor <=> Glyoxylate + Reduced acceptor (R00476, EC 1.1.99.14). Catalysed by glycolate dehydrogenase FAD-linked subunit: glcD.
L-Glutamate => L-Glutamine. ATP + L-Glutamate + Ammonia <=> ADP + Orthophosphate + L-Glutamine (R00253, EC 6.3.1.2). Catalysed by glutamine synthetase: glnA (M654_011995).
N-Formylderivatives => Formate. 10-Formyltetrahydrofolate + H2O <=> Formate + Tetrahydrofolate (R00944, EC 3.5.1.10). Catalysed by formyltetrahydrofolate deformylase: purU (M654_009465).
